One subsystem of 46228.9 (emmamglass/ProbioticsAndWomensHealth), a genome-scale metabolic model of [Ruminococcus] lactaris: 11 reactions and 16 genes.
The model file names no subsystems; reactions are grouped by the subsystem or pathway that their identifiers have in BiGG, VMH, KEGG or MetaCyc, so a group may be only a fragment of its pathway.
Gene identifiers with a prefix, such as cid:P73_2818, appear to be sequence matches in KEGG and can belong to other species.

1. D-Lactaldehyde Dehydrogenase, EC 1.1.1.21, 1.1.1.78, 1.1.1.79
   D-Lactaldehyde + NAD <-> 2-Oxopropanal + NADH + H+  (cytosol)
   Genes: cid:P73_2818

2. (R)-S-Lactoylglutathione methylglyoxal-lyase (isomerizing), EC 4.4.1.5
   (R)-S-Lactoylglutathione <-> GSH + 2-Oxopropanal  (cytosol)
   Genes: blab:EYS05_09110 or efc:EFAU004_01644 or rto:RTO_22890

3. Glyoxalase Ii, EC 3.1.2.6
   (R)-S-Lactoylglutathione + H2O <-> GSH + D-Lactate + H+  (cytosol)
   Genes: haxi:HAALTHF_35130n or rto:RTO_07370

4. D-Lactate Dehydrogenase, EC 1.1.1.28
   NAD + D-Lactate <-> NADH + Pyruvate + H+  (cytosol)
   Genes: cac:CA_C1543 or ebm:SG0102_13240

5. NTP:pyruvate O2-phosphotransferase, EC 2.7.1.40
   NTP + Pyruvate <-> NDP + Phosphoenolpyruvate + H+  (cytosol)
   Genes: mlp:MLM_2537 or rto:RTO_17540

6. Ppdk, EC 2.7.9.1
   ATP + Phosphate + Pyruvate -> PPi + AMP + Phosphoenolpyruvate + 2 H+  (cytosol)
   Genes: rto:RTO_08070

7. 'malic' enzyme, EC 1.1.1.38, 1.1.1.39
   NAD + L-Malate <-> NADH + CO2 + Pyruvate  (cytosol)
   Genes: rto:RTO_17840

8. Pyruvate Formate Lyase, EC 2.3.1.54
   CoA + Pyruvate <-> Acetyl-CoA + Formate  (cytosol)
   Genes: rto:RTO_15390

9. Acetyl-CoA:propanoate CoA-transferase, EC 2.8.3.1
   Propionate + Acetyl-CoA <-> Acetate + Propionyl-CoA  (cytosol)
   Genes: rto:RTO_25900

10. Oxaloacetate Carboxy-Lyase (Pyruvate-Forming), EC 1.1.1.38, 1.1.1.40, 4.1.1.112
   Oxaloacetate + H+ -> CO2 + Pyruvate  (cytosol)
   Genes: rto:RTO_20170

11. Acylphosphatase, EC 3.6.1.7
   H2O + Acetylphosphate -> Phosphate + Acetate + H+  (cytosol)
   Genes: rto:RTO_05610

Genes: mlp:MLM_2537, rto:RTO_17540, cid:P73_2818, rto:RTO_08070, rto:RTO_17840, haxi:HAALTHF_35130n, rto:RTO_07370, blab:EYS05_09110, efc:EFAU004_01644, rto:RTO_22890, cac:CA_C1543, ebm:SG0102_13240, rto:RTO_15390, rto:RTO_25900, rto:RTO_20170, rto:RTO_05610

Subsystem: Pyruvate metabolism